Transport reactions (facilitated diffusion) in an organism that the file does not name (part 1 of 5)
Subsystem of eciSM966_batch (ecModels, model), a genome-scale metabolic model of an organism that the file does not name. It holds 391 reactions and 110 genes.

1. symport: 5-aminolevulinate, H+ [e]=>[c]
   5-aminolevulinate [extracellular] + H+ [extracellular] -> 5-aminolevulinate [cytoplasm] + H+ [cytoplasm]
   Genes: AGP1 [KLMA_50040] or AGP2 [KLMA_70214] or AVT2 [KLMA_10102] or AVT3 [KLMA_70424] or AVT4 [KLMA_80233] or AVT6 [KLMA_70152] or AVT7 [KLMA_80122] or BAP3 [KLMA_40123] or BIO5 [KLMA_10005] or BIO5 [KLMA_20833] or BIO5 [KLMA_50637] or CAN1 [KLMA_10106] or DIP5 [KLMA_60074] or GAP1 [KLMA_10394] or GNP1 [KLMA_10071] or HIP1 [KLMA_80054] or HNM1 [KLMA_30509] or LYP1 [KLMA_10107] or MUP1 [KLMA_30073] or PUT4 [KLMA_30017] or PUT4 [KLMA_60221] or SAM3 [KLMA_50232] or SSY1 [KLMA_30352] or SSY1 [KLMA_50507] or TAT2 [KLMA_10532] or TPO5 [KLMA_10386] or UGA4 [KLMA_70384] or UGA4 [KLMA_80006] or UGA4 [KLMA_80007]

2. symport: adenine, H+ [e]=>[c]
   adenine [extracellular] + H+ [extracellular] -> adenine [cytoplasm] + H+ [cytoplasm]
   Genes: FCY2 [KLMA_10836] or FCY2 [KLMA_70007] or FCY2 [KLMA_70186] or FCY2 [KLMA_70462] or FCY2 [KLMA_80427] or TPN1 [KLMA_20490]

3. symport: beta-alanine, H+ [e]=>[c]
   beta-alanine [extracellular] + H+ [extracellular] -> beta-alanine [cytoplasm] + H+ [cytoplasm]
   Genes: AGP1 [KLMA_50040] or AGP2 [KLMA_70214] or BAP3 [KLMA_40123] or CAN1 [KLMA_10106] or DIP5 [KLMA_60074] or GAP1 [KLMA_10394] or GNP1 [KLMA_10071] or HIP1 [KLMA_80054] or LYP1 [KLMA_10107] or PUT4 [KLMA_30017] or PUT4 [KLMA_60221] or SAM3 [KLMA_50232] or SSY1 [KLMA_30352] or SSY1 [KLMA_50507] or TAT2 [KLMA_10532]

4. symport: biotin H+ [e]=>[c]
   biotin [extracellular] + H+ [extracellular] -> biotin [cytoplasm] + H+ [cytoplasm]
   Genes: VHT1 [KLMA_50278]

5. symport: choline, H+ [e]=>[c]
   choline [extracellular] + H+ [extracellular] -> choline [cytoplasm] + H+ [cytoplasm]
   Genes: AGP1 [KLMA_50040] or AGP2 [KLMA_70214] or AVT2 [KLMA_10102] or AVT3 [KLMA_70424] or AVT4 [KLMA_80233] or AVT6 [KLMA_70152] or AVT7 [KLMA_80122] or BAP3 [KLMA_40123] or BIO5 [KLMA_10005] or BIO5 [KLMA_20833] or BIO5 [KLMA_50637] or CAN1 [KLMA_10106] or DIP5 [KLMA_60074] or GAP1 [KLMA_10394] or GNP1 [KLMA_10071] or HIP1 [KLMA_80054] or HNM1 [KLMA_30509] or LYP1 [KLMA_10107] or MUP1 [KLMA_30073] or PUT4 [KLMA_30017] or PUT4 [KLMA_60221] or SAM3 [KLMA_50232] or SSY1 [KLMA_30352] or SSY1 [KLMA_50507] or TAT2 [KLMA_10532] or TPO5 [KLMA_10386] or UGA4 [KLMA_70384] or UGA4 [KLMA_80006] or UGA4 [KLMA_80007]

6. symport: cytosine, H+ [e]=>[c]
   cytosine [extracellular] + H+ [extracellular] -> cytosine [cytoplasm] + H+ [cytoplasm]
   Genes: FCY2 [KLMA_10836] or FCY2 [KLMA_70007] or FCY2 [KLMA_70186] or FCY2 [KLMA_70462] or FCY2 [KLMA_80427] or TPN1 [KLMA_20490]

7. symport: D-alanine, H+ [e]=>[c]
   D-alanine [extracellular] + H+ [extracellular] -> D-alanine [cytoplasm] + H+ [cytoplasm]
   Genes: AGP1 [KLMA_50040] or AGP2 [KLMA_70214] or AVT2 [KLMA_10102] or AVT3 [KLMA_70424] or AVT4 [KLMA_80233] or AVT6 [KLMA_70152] or AVT7 [KLMA_80122] or BAP3 [KLMA_40123] or BIO5 [KLMA_10005] or BIO5 [KLMA_20833] or BIO5 [KLMA_50637] or CAN1 [KLMA_10106] or DIP5 [KLMA_60074] or GAP1 [KLMA_10394] or GNP1 [KLMA_10071] or HIP1 [KLMA_80054] or HNM1 [KLMA_30509] or LYP1 [KLMA_10107] or MUP1 [KLMA_30073] or PUT4 [KLMA_30017] or PUT4 [KLMA_60221] or SAM3 [KLMA_50232] or SSY1 [KLMA_30352] or SSY1 [KLMA_50507] or TAT2 [KLMA_10532] or TPO5 [KLMA_10386] or UGA4 [KLMA_70384] or UGA4 [KLMA_80006] or UGA4 [KLMA_80007]

8. symport: DL-glutamate, H+ [e]=>[c]
   DL-glutamate [extracellular] + H+ [extracellular] -> DL-glutamate [cytoplasm] + H+ [cytoplasm]
   Genes: AGP1 [KLMA_50040] or AGP2 [KLMA_70214] or BAP3 [KLMA_40123] or BIO5 [KLMA_10005] or BIO5 [KLMA_20833] or BIO5 [KLMA_50637] or CAN1 [KLMA_10106] or DIP5 [KLMA_60074] or GAP1 [KLMA_10394] or GNP1 [KLMA_10071] or HIP1 [KLMA_80054] or HNM1 [KLMA_30509] or LYP1 [KLMA_10107] or PUT4 [KLMA_30017] or PUT4 [KLMA_60221] or SAM3 [KLMA_50232] or SSY1 [KLMA_30352] or SSY1 [KLMA_50507] or TAT2 [KLMA_10532] or TPO5 [KLMA_10386] or UGA4 [KLMA_70384] or UGA4 [KLMA_80006] or UGA4 [KLMA_80007]

9. symport: gamma-aminobutyrate, H+ [e]=>[c]
   gamma-aminobutyrate [extracellular] + H+ [extracellular] -> gamma-aminobutyrate [cytoplasm] + H+ [cytoplasm]
   Genes: PUT4 [KLMA_30017] or UGA4 [KLMA_70384]

10. symport: guanine, H+ [e]=>[c]
   guanine [extracellular] + H+ [extracellular] -> guanine [cytoplasm] + H+ [cytoplasm]
   Genes: FCY2 [KLMA_10836] or FCY2 [KLMA_70007] or FCY2 [KLMA_70186] or FCY2 [KLMA_70462] or FCY2 [KLMA_80427] or TPN1 [KLMA_20490]

11. symport: H+, ammonium [e]<=>[c]
   ammonium [extracellular] + H+ [extracellular] -> ammonium [cytoplasm] + H+ [cytoplasm]
   Genes: MEP2 [KLMA_20766] or MEP3 [KLMA_70289]

12. symport: H+, L-selenocysteine [e]=>[c]
   H+ [extracellular] + L-selenocysteine [extracellular] -> H+ [cytoplasm] + L-selenocysteine [cytoplasm]
   Genes: AGP1 [KLMA_50040] or AGP2 [KLMA_70214] or AVT2 [KLMA_10102] or AVT3 [KLMA_70424] or AVT4 [KLMA_80233] or AVT6 [KLMA_70152] or AVT7 [KLMA_80122] or BAP3 [KLMA_40123] or BIO5 [KLMA_10005] or BIO5 [KLMA_20833] or BIO5 [KLMA_50637] or CAN1 [KLMA_10106] or DIP5 [KLMA_60074] or GAP1 [KLMA_10394] or GNP1 [KLMA_10071] or HIP1 [KLMA_80054] or HNM1 [KLMA_30509] or LYP1 [KLMA_10107] or MUP1 [KLMA_30073] or PUT4 [KLMA_30017] or PUT4 [KLMA_60221] or SAM3 [KLMA_50232] or SSY1 [KLMA_30352] or SSY1 [KLMA_50507] or TAT2 [KLMA_10532] or TPO5 [KLMA_10386] or UGA4 [KLMA_70384] or UGA4 [KLMA_80006] or UGA4 [KLMA_80007]

13. symport: H+, phosphate [e]<=>[c]
   H+ [extracellular] + phosphate [extracellular] -> H+ [cytoplasm] + phosphate [cytoplasm]
   Genes: HXT14 [KLMA_80389] or ITR2 [KLMA_80273] or KHT2 [KLMA_50360] or KHT2 [KLMA_50361] or KHT2 [KLMA_50362] or KLMA_30601 or KLMA_30672 or RAG1 [KLMA_50363] or ywtG [KLMA_70145]

14. symport: H+, S-adenosyl-L-methionine [e]=>[c]
   H+ [extracellular] + S-adenosyl-L-methionine [extracellular] -> H+ [cytoplasm] + S-adenosyl-L-methionine [cytoplasm]
   Genes: SAM3 [KLMA_50232]

15. symport: uridine, H+ [e]=>[c]
   H+ [extracellular] + uridine [extracellular] -> H+ [cytoplasm] + uridine [cytoplasm]
   Genes: FUI1 [KLMA_70083] or FUR4 [KLMA_10654] or THI72 [KLMA_20221] or THI72 [KLMA_50049] or THI72 [KLMA_80015]

16. antiport: ADP vs ATP [c]<=>[m]
   ADP [cytoplasm] + ATP [mitochondrion] -> ADP [mitochondrion] + ATP [cytoplasm]
   Genes: AAC [KLMA_70354] or ANT1 [KLMA_70301] or LEU5 [KLMA_60338] or OAC1 [KLMA_30093] or ODC2 [KLMA_20795] or PMP47A [KLMA_20592] or TPC1 [KLMA_50433] or mcfL [KLMA_80068]

17. antiport: ADP vs coenzyme A [c]<=>[m]
   ADP [mitochondrion] + coenzyme A [cytoplasm] -> ADP [cytoplasm] + coenzyme A [mitochondrion]
   Genes: AAC [KLMA_70354] or LEU5 [KLMA_60338] or ODC2 [KLMA_20795] or TPC1 [KLMA_50433]

18. antiport: ADP vs H+ [c]<=>[m]
   ADP [cytoplasm] + H+ [mitochondrion] -> ADP [mitochondrion] + H+ [cytoplasm]
   Genes: AAC [KLMA_70354] or ANT1 [KLMA_70301] or FLX1 [KLMA_60531] or KLMA_80106 or LEU5 [KLMA_60338] or MRS4 [KLMA_60041] or OAC1 [KLMA_30093] or ODC2 [KLMA_20795] or PET8 [KLMA_20485] or PMP47A [KLMA_20592] or TPC1 [KLMA_50433] or YIA6 [KLMA_50396]

19. antiport: ADP vs H+ [e]<=>[c]
   ADP [extracellular] + H+ [cytoplasm] -> ADP [cytoplasm] + H+ [extracellular]
   Genes: AAC [KLMA_70354] or FLX1 [KLMA_60531] or KLMA_80106 or MRS4 [KLMA_60041] or OAC1 [KLMA_30093] or ODC2 [KLMA_20795] or PET8 [KLMA_20485] or PMP47A [KLMA_20592] or TPC1 [KLMA_50433]

20. antiport: ATP vs ADP [c]<=>[m]
   ADP [mitochondrion] + NAD [cytoplasm] -> ADP [cytoplasm] + NAD [mitochondrion]
   Genes: AAC [KLMA_70354] or ANT1 [KLMA_70301] or FLX1 [KLMA_60531] or LEU5 [KLMA_60338] or MRS4 [KLMA_60041] or OAC1 [KLMA_30093] or ODC2 [KLMA_20795] or PMP47A [KLMA_20592] or TPC1 [KLMA_50433] or YIA6 [KLMA_50396] or mcfL [KLMA_80068]

21. antiport: ATP vs H+ [c]<=>[m]
   ATP [cytoplasm] + H+ [mitochondrion] -> ATP [mitochondrion] + H+ [cytoplasm]
   Genes: AAC [KLMA_70354] or ANT1 [KLMA_70301] or FLX1 [KLMA_60531] or KLMA_80106 or LEU5 [KLMA_60338] or MRS4 [KLMA_60041] or OAC1 [KLMA_30093] or ODC2 [KLMA_20795] or PET8 [KLMA_20485] or PMP47A [KLMA_20592] or TPC1 [KLMA_50433]

22. antiport: ATP vs H+ [e]<=>[c]
   ATP [extracellular] + H+ [cytoplasm] -> ATP [cytoplasm] + H+ [extracellular]
   Genes: AAC [KLMA_70354] or AQR1 [KLMA_80174] or DTR1 [KLMA_10789] or FLX1 [KLMA_60531] or HOL1 [KLMA_80071] or KLMA_10009 or KLMA_30001 or KLMA_50001 or KLMA_60558 or KLMA_70001 or KLMA_80106 or MRS4 [KLMA_60041] or OAC1 [KLMA_30093] or ODC2 [KLMA_20795] or PET8 [KLMA_20485] or PMP47A [KLMA_20592] or QDR3 [KLMA_50233] or TPC1 [KLMA_50433] or TPO1 [KLMA_40096] or TPO3 [KLMA_20544] or VBA1 [KLMA_20151] or fnx1 [KLMA_40084] or fnx1 [KLMA_50139]

23. antiport: coenzyme A vs H+ [c]<=>[m]
   coenzyme A [cytoplasm] + H+ [mitochondrion] -> coenzyme A [mitochondrion] + H+ [cytoplasm]
   Genes: AAC [KLMA_70354] or FLX1 [KLMA_60531] or LEU5 [KLMA_60338] or MRS4 [KLMA_60041] or ODC2 [KLMA_20795] or PMP47A [KLMA_20592] or TPC1 [KLMA_50433] or YIA6 [KLMA_50396]

24. antiport: GDP vs GTP [c]<=>[e]
   GDP [cytoplasm] + GTP [mitochondrion] -> GDP [mitochondrion] + GTP [cytoplasm]
   Genes: ODC2 [KLMA_20795] or PET8 [KLMA_20485]

25. antiport: H+ vs phosphate [c]<=>[m]
   H+ [cytoplasm] + phosphate [cytoplasm] -> H+ [mitochondrion] + phosphate [mitochondrion]
   Genes: AAC [KLMA_70354] or FLX1 [KLMA_60531] or OAC1 [KLMA_30093] or ODC2 [KLMA_20795] or TPC1 [KLMA_50433] or mcfL [KLMA_80068]

26. antiport: H+ vs phosphate [e]<=>[c]
   H+ [cytoplasm] + phosphate [extracellular] -> H+ [extracellular] + phosphate [cytoplasm]
   Genes: AAC [KLMA_70354] or FLX1 [KLMA_60531] or OAC1 [KLMA_30093] or ODC2 [KLMA_20795] or TPC1 [KLMA_50433] or mcfL [KLMA_80068]

27. antiport: H+ vs riboflavin [e]<=>[c]
   H+ [cytoplasm] + riboflavin [extracellular] -> H+ [extracellular] + riboflavin [cytoplasm]
   Genes: AQR1 [KLMA_80174] or ARN1 [KLMA_10519] or ARN2 [KLMA_10008] or ARN2 [KLMA_10010] or ARN2 [KLMA_40087] or DTR1 [KLMA_10789] or GEX1 [KLMA_40627] or HOL1 [KLMA_80071] or KLMA_10009 or KLMA_30001 or KLMA_50001 or KLMA_50327 or KLMA_60558 or KLMA_70001 or QDR3 [KLMA_50233] or SIT1 [KLMA_30276] or TPO1 [KLMA_40096] or TPO3 [KLMA_20544] or VBA1 [KLMA_20151] or fnx1 [KLMA_40084] or fnx1 [KLMA_50139]

28. antiport: H+, sodium [e]<=>[c]
   H+ [extracellular] + sodium [cytoplasm] -> H+ [cytoplasm] + sodium [extracellular]
   Genes: NHA1 [KLMA_50506]

29. symport: H+, ammonium [e]<=>[c] (reversible)
   ammonium [cytoplasm] + H+ [cytoplasm] -> ammonium [extracellular] + H+ [extracellular]
   Genes: MEP2 [KLMA_20766] or MEP3 [KLMA_70289]

30. symport: H+, phosphate [e]<=>[c] (reversible)
   H+ [cytoplasm] + phosphate [cytoplasm] -> H+ [extracellular] + phosphate [extracellular]
   Genes: HXT14 [KLMA_80389] or ITR2 [KLMA_80273] or KHT2 [KLMA_50360] or KHT2 [KLMA_50361] or KHT2 [KLMA_50362] or KLMA_30601 or KLMA_30672 or RAG1 [KLMA_50363] or ywtG [KLMA_70145]

31. antiport: ADP vs ATP [c]<=>[m] (reversible)
   ADP [mitochondrion] + ATP [cytoplasm] -> ADP [cytoplasm] + ATP [mitochondrion]
   Genes: AAC [KLMA_70354] or ANT1 [KLMA_70301] or LEU5 [KLMA_60338] or OAC1 [KLMA_30093] or ODC2 [KLMA_20795] or PMP47A [KLMA_20592] or TPC1 [KLMA_50433] or mcfL [KLMA_80068]

32. antiport: ADP vs coenzyme A [c]<=>[m] (reversible)
   ADP [cytoplasm] + coenzyme A [mitochondrion] -> ADP [mitochondrion] + coenzyme A [cytoplasm]
   Genes: AAC [KLMA_70354] or LEU5 [KLMA_60338] or ODC2 [KLMA_20795] or TPC1 [KLMA_50433]

33. antiport: ADP vs H+ [c]<=>[m] (reversible)
   ADP [mitochondrion] + H+ [cytoplasm] -> ADP [cytoplasm] + H+ [mitochondrion]
   Genes: AAC [KLMA_70354] or ANT1 [KLMA_70301] or FLX1 [KLMA_60531] or KLMA_80106 or LEU5 [KLMA_60338] or MRS4 [KLMA_60041] or OAC1 [KLMA_30093] or ODC2 [KLMA_20795] or PET8 [KLMA_20485] or PMP47A [KLMA_20592] or TPC1 [KLMA_50433] or YIA6 [KLMA_50396]

34. antiport: ADP vs H+ [e]<=>[c] (reversible)
   ADP [cytoplasm] + H+ [extracellular] -> ADP [extracellular] + H+ [cytoplasm]
   Genes: AAC [KLMA_70354] or FLX1 [KLMA_60531] or KLMA_80106 or MRS4 [KLMA_60041] or OAC1 [KLMA_30093] or ODC2 [KLMA_20795] or PET8 [KLMA_20485] or PMP47A [KLMA_20592] or TPC1 [KLMA_50433]

35. antiport: ATP vs ADP [c]<=>[m] (reversible)
   ADP [cytoplasm] + NAD [mitochondrion] -> ADP [mitochondrion] + NAD [cytoplasm]
   Genes: AAC [KLMA_70354] or ANT1 [KLMA_70301] or FLX1 [KLMA_60531] or LEU5 [KLMA_60338] or MRS4 [KLMA_60041] or OAC1 [KLMA_30093] or ODC2 [KLMA_20795] or PMP47A [KLMA_20592] or TPC1 [KLMA_50433] or YIA6 [KLMA_50396] or mcfL [KLMA_80068]

36. antiport: ATP vs H+ [c]<=>[m] (reversible)
   ATP [mitochondrion] + H+ [cytoplasm] -> ATP [cytoplasm] + H+ [mitochondrion]
   Genes: AAC [KLMA_70354] or ANT1 [KLMA_70301] or FLX1 [KLMA_60531] or KLMA_80106 or LEU5 [KLMA_60338] or MRS4 [KLMA_60041] or OAC1 [KLMA_30093] or ODC2 [KLMA_20795] or PET8 [KLMA_20485] or PMP47A [KLMA_20592] or TPC1 [KLMA_50433]

37. antiport: ATP vs H+ [e]<=>[c] (reversible)
   ATP [cytoplasm] + H+ [extracellular] -> ATP [extracellular] + H+ [cytoplasm]
   Genes: AAC [KLMA_70354] or AQR1 [KLMA_80174] or DTR1 [KLMA_10789] or FLX1 [KLMA_60531] or HOL1 [KLMA_80071] or KLMA_10009 or KLMA_30001 or KLMA_50001 or KLMA_60558 or KLMA_70001 or KLMA_80106 or MRS4 [KLMA_60041] or OAC1 [KLMA_30093] or ODC2 [KLMA_20795] or PET8 [KLMA_20485] or PMP47A [KLMA_20592] or QDR3 [KLMA_50233] or TPC1 [KLMA_50433] or TPO1 [KLMA_40096] or TPO3 [KLMA_20544] or VBA1 [KLMA_20151] or fnx1 [KLMA_40084] or fnx1 [KLMA_50139]

38. antiport: coenzyme A vs H+ [c]<=>[m] (reversible)
   coenzyme A [mitochondrion] + H+ [cytoplasm] -> coenzyme A [cytoplasm] + H+ [mitochondrion]
   Genes: AAC [KLMA_70354] or FLX1 [KLMA_60531] or LEU5 [KLMA_60338] or MRS4 [KLMA_60041] or ODC2 [KLMA_20795] or PMP47A [KLMA_20592] or TPC1 [KLMA_50433] or YIA6 [KLMA_50396]

39. antiport: GDP vs GTP [c]<=>[e] (reversible)
   GDP [mitochondrion] + GTP [cytoplasm] -> GDP [cytoplasm] + GTP [mitochondrion]
   Genes: ODC2 [KLMA_20795] or PET8 [KLMA_20485]

40. antiport: H+ vs phosphate [c]<=>[m] (reversible)
   H+ [mitochondrion] + phosphate [mitochondrion] -> H+ [cytoplasm] + phosphate [cytoplasm]
   Genes: AAC [KLMA_70354] or FLX1 [KLMA_60531] or OAC1 [KLMA_30093] or ODC2 [KLMA_20795] or TPC1 [KLMA_50433] or mcfL [KLMA_80068]

41. antiport: H+ vs phosphate [e]<=>[c] (reversible)
   H+ [extracellular] + phosphate [cytoplasm] -> H+ [cytoplasm] + phosphate [extracellular]
   Genes: AAC [KLMA_70354] or FLX1 [KLMA_60531] or OAC1 [KLMA_30093] or ODC2 [KLMA_20795] or TPC1 [KLMA_50433] or mcfL [KLMA_80068]

42. antiport: H+, sodium [e]<=>[c] (reversible)
   H+ [cytoplasm] + sodium [extracellular] -> H+ [extracellular] + sodium [cytoplasm]
   Genes: NHA1 [KLMA_50506]

43. symport: (R)-pantothenate, H+ [e]=>[c]
   (R)-pantothenate [extracellular] + H+ [extracellular] -> (R)-pantothenate [cytoplasm] + H+ [cytoplasm]
   Genes: DAL5 [KLMA_10635] or DAL5 [KLMA_60414] or FEN2 [KLMA_10370] or FEN2 [KLMA_20826] or KLMA_20284 or KLMA_40006 or KLMA_50121 or SEO1 [KLMA_50332] or THI73 [KLMA_80074] or TNA1 [KLMA_10475] or VHT1 [KLMA_50278] or YCT1 [KLMA_10831] or YCT1 [KLMA_40019]

44. symport: (R)-pantothenate, H+ [e]=>[c] (reversible)
   (R)-pantothenate [cytoplasm] + H+ [cytoplasm] -> (R)-pantothenate [extracellular] + H+ [extracellular]
   Genes: DAL5 [KLMA_10635] or DAL5 [KLMA_60414] or FEN2 [KLMA_10370] or FEN2 [KLMA_20826] or KLMA_20284 or KLMA_40006 or KLMA_50121 or SEO1 [KLMA_50332] or THI73 [KLMA_80074] or TNA1 [KLMA_10475] or VHT1 [KLMA_50278] or YCT1 [KLMA_10831] or YCT1 [KLMA_40019]

45. symport: (S)-malate, fumarate [e]<=>[c]
   (S)-malate [cytoplasm] + fumarate [extracellular] -> (S)-malate [extracellular] + fumarate [cytoplasm]
   Genes: OAC1 [KLMA_30093] or ODC2 [KLMA_20795]

46. antiport: (S)-malate vs H+ [e]<=>[c]
   (S)-malate [extracellular] + H+ [cytoplasm] -> (S)-malate [cytoplasm] + H+ [extracellular]
   Genes: AAC [KLMA_70354] or FLX1 [KLMA_60531] or MRS4 [KLMA_60041] or OAC1 [KLMA_30093] or ODC2 [KLMA_20795] or PET8 [KLMA_20485] or TPC1 [KLMA_50433] or mcfL [KLMA_80068]

47. symport: (S)-malate, oxaloacetate [e]<=>[c]
   (S)-malate [cytoplasm] + oxaloacetate [extracellular] -> (S)-malate [extracellular] + oxaloacetate [cytoplasm]
   Genes: OAC1 [KLMA_30093] or ODC2 [KLMA_20795]

48. antiport: (S)-malate vs phosphate [c]<=>[e]
   (S)-malate [extracellular] + phosphate [cytoplasm] -> (S)-malate [cytoplasm] + phosphate [extracellular]
   Genes: FLX1 [KLMA_60531] or OAC1 [KLMA_30093] or ODC2 [KLMA_20795] or PET8 [KLMA_20485] or TPC1 [KLMA_50433]

49. symport: (S)-malate, succinate [e]<=>[c]
   (S)-malate [cytoplasm] + succinate [extracellular] -> (S)-malate [extracellular] + succinate [cytoplasm]
   Genes: OAC1 [KLMA_30093] or ODC2 [KLMA_20795]

50. symport: (S)-malate, fumarate [e]<=>[c] (reversible)
   (S)-malate [extracellular] + fumarate [cytoplasm] -> (S)-malate [cytoplasm] + fumarate [extracellular]
   Genes: OAC1 [KLMA_30093] or ODC2 [KLMA_20795]

51. antiport: (S)-malate vs 2-oxoglutarate [e]<=>[c]
   (S)-malate [cytoplasm] + 2-oxoglutarate [extracellular] -> (S)-malate [extracellular] + 2-oxoglutarate [cytoplasm]
   Genes: AAC [KLMA_70354] or FLX1 [KLMA_60531] or OAC1 [KLMA_30093] or ODC2 [KLMA_20795]

52. symport: (S)-malate, oxaloacetate [e]<=>[c] (reversible)
   (S)-malate [extracellular] + oxaloacetate [cytoplasm] -> (S)-malate [cytoplasm] + oxaloacetate [extracellular]
   Genes: OAC1 [KLMA_30093] or ODC2 [KLMA_20795]

53. antiport: (S)-malate vs citrate, H+ [e]<=>[c]
   (S)-malate [cytoplasm] + citrate [extracellular] + H+ [extracellular] -> (S)-malate [extracellular] + citrate [cytoplasm] + H+ [cytoplasm]
   Genes: AAC [KLMA_70354] or FLX1 [KLMA_60531] or KLMA_80106 or MRS4 [KLMA_60041] or OAC1 [KLMA_30093] or ODC2 [KLMA_20795] or PET8 [KLMA_20485] or PMP47A [KLMA_20592] or TPC1 [KLMA_50433] or mcfL [KLMA_80068]

54. symport: (S)-malate, succinate [e]<=>[c] (reversible)
   (S)-malate [extracellular] + succinate [cytoplasm] -> (S)-malate [cytoplasm] + succinate [extracellular]
   Genes: OAC1 [KLMA_30093] or ODC2 [KLMA_20795]

55. antiport: (S)-malate vs isocitrate,H+ [e]<=>[c]
   (S)-malate [cytoplasm] + H+ [extracellular] + isocitrate [extracellular] -> (S)-malate [extracellular] + H+ [cytoplasm] + isocitrate [cytoplasm]
   Genes: AAC [KLMA_70354] or FLX1 [KLMA_60531] or KLMA_80106 or MRS4 [KLMA_60041] or OAC1 [KLMA_30093] or ODC2 [KLMA_20795] or PET8 [KLMA_20485] or PMP47A [KLMA_20592] or TPC1 [KLMA_50433] or mcfL [KLMA_80068]

56. antiport: (S)-malate vs 2-oxoglutarate [e]<=>[c] (reversible)
   (S)-malate [extracellular] + 2-oxoglutarate [cytoplasm] -> (S)-malate [cytoplasm] + 2-oxoglutarate [extracellular]
   Genes: AAC [KLMA_70354] or FLX1 [KLMA_60531] or OAC1 [KLMA_30093] or ODC2 [KLMA_20795]

57. antiport: (S)-malate vs phosphate [m]<=>[c]
   (S)-malate [cytoplasm] + phosphate [mitochondrion] -> (S)-malate [mitochondrion] + phosphate [cytoplasm]
   Genes: FLX1 [KLMA_60531] or OAC1 [KLMA_30093] or ODC2 [KLMA_20795] or PET8 [KLMA_20485] or TPC1 [KLMA_50433]

58. antiport: (S)-malate vs phosphate [m]<=>[c] (reversible)
   (S)-malate [mitochondrion] + phosphate [cytoplasm] -> (S)-malate [cytoplasm] + phosphate [mitochondrion]
   Genes: FLX1 [KLMA_60531] or OAC1 [KLMA_30093] or ODC2 [KLMA_20795] or PET8 [KLMA_20485] or TPC1 [KLMA_50433]

59. antiport: (S)-malate vs H+ [e]<=>[c] (reversible)
   (S)-malate [cytoplasm] + H+ [extracellular] -> (S)-malate [extracellular] + H+ [cytoplasm]
   Genes: AAC [KLMA_70354] or FLX1 [KLMA_60531] or MRS4 [KLMA_60041] or OAC1 [KLMA_30093] or ODC2 [KLMA_20795] or PET8 [KLMA_20485] or TPC1 [KLMA_50433] or mcfL [KLMA_80068]

60. antiport: (S)-malate vs citrate, H+ [e]<=>[c] (reversible)
   (S)-malate [extracellular] + citrate [cytoplasm] + H+ [cytoplasm] -> (S)-malate [cytoplasm] + citrate [extracellular] + H+ [extracellular]
   Genes: AAC [KLMA_70354] or FLX1 [KLMA_60531] or KLMA_80106 or MRS4 [KLMA_60041] or OAC1 [KLMA_30093] or ODC2 [KLMA_20795] or PET8 [KLMA_20485] or PMP47A [KLMA_20592] or TPC1 [KLMA_50433] or mcfL [KLMA_80068]

61. antiport: (S)-malate vs phosphate [c]<=>[e] (reversible)
   (S)-malate [cytoplasm] + phosphate [extracellular] -> (S)-malate [extracellular] + phosphate [cytoplasm]
   Genes: FLX1 [KLMA_60531] or OAC1 [KLMA_30093] or ODC2 [KLMA_20795] or PET8 [KLMA_20485] or TPC1 [KLMA_50433]

62. antiport: (S)-malate vs isocitrate,H+ [e]<=>[c] (reversible)
   (S)-malate [extracellular] + H+ [cytoplasm] + isocitrate [cytoplasm] -> (S)-malate [cytoplasm] + H+ [extracellular] + isocitrate [extracellular]
   Genes: AAC [KLMA_70354] or FLX1 [KLMA_60531] or KLMA_80106 or MRS4 [KLMA_60041] or OAC1 [KLMA_30093] or ODC2 [KLMA_20795] or PET8 [KLMA_20485] or PMP47A [KLMA_20592] or TPC1 [KLMA_50433] or mcfL [KLMA_80068]

63. antiport: H+ vs isocitrate [c]<=>[e]
   H+ [cytoplasm] + isocitrate [extracellular] -> H+ [extracellular] + isocitrate [cytoplasm]
   Genes: OAC1 [KLMA_30093] or ODC2 [KLMA_20795] or mcfL [KLMA_80068]

64. antiport: H+ vs isocitrate [c]<=>[e] (reversible)
   H+ [extracellular] + isocitrate [cytoplasm] -> H+ [cytoplasm] + isocitrate [extracellular]
   Genes: OAC1 [KLMA_30093] or ODC2 [KLMA_20795] or mcfL [KLMA_80068]

65. antiport: H+, isocitrate vs phosphoenolpyruvate [e]<=>[c]
   H+ [extracellular] + isocitrate [extracellular] + phosphoenolpyruvate [cytoplasm] -> H+ [cytoplasm] + isocitrate [cytoplasm] + phosphoenolpyruvate [extracellular]
   Genes: AAC [KLMA_70354] or FLX1 [KLMA_60531] or KLMA_80106 or MRS4 [KLMA_60041] or OAC1 [KLMA_30093] or ODC2 [KLMA_20795] or PET8 [KLMA_20485] or PMP47A [KLMA_20592] or TPC1 [KLMA_50433] or mcfL [KLMA_80068]

66. antiport: H+, isocitrate vs phosphoenolpyruvate [e]<=>[c] (reversible)
   H+ [cytoplasm] + isocitrate [cytoplasm] + phosphoenolpyruvate [extracellular] -> H+ [extracellular] + isocitrate [extracellular] + phosphoenolpyruvate [cytoplasm]
   Genes: AAC [KLMA_70354] or FLX1 [KLMA_60531] or KLMA_80106 or MRS4 [KLMA_60041] or OAC1 [KLMA_30093] or ODC2 [KLMA_20795] or PET8 [KLMA_20485] or PMP47A [KLMA_20592] or TPC1 [KLMA_50433] or mcfL [KLMA_80068]

67. antiport: citrate, H+ vs phosphoenolpyruvate [e]<=>[c]
   citrate [extracellular] + H+ [extracellular] + phosphoenolpyruvate [cytoplasm] -> citrate [cytoplasm] + H+ [cytoplasm] + phosphoenolpyruvate [extracellular]
   Genes: AAC [KLMA_70354] or FLX1 [KLMA_60531] or KLMA_80106 or MRS4 [KLMA_60041] or OAC1 [KLMA_30093] or ODC2 [KLMA_20795] or PET8 [KLMA_20485] or PMP47A [KLMA_20592] or TPC1 [KLMA_50433] or mcfL [KLMA_80068]

68. antiport: citrate vs H+ [e]<=>[c] (reversible)
   citrate [cytoplasm] + H+ [extracellular] -> citrate [extracellular] + H+ [cytoplasm]
   Genes: AAC [KLMA_70354] or FLX1 [KLMA_60531] or MRS4 [KLMA_60041] or OAC1 [KLMA_30093] or ODC2 [KLMA_20795] or PET8 [KLMA_20485] or TPC1 [KLMA_50433] or mcfL [KLMA_80068]

69. symport: citrate, H+ [e]=>[c]
   citrate [extracellular] + H+ [extracellular] -> citrate [cytoplasm] + H+ [cytoplasm]
   Genes: FSF1 [KLMA_40419]

70. antiport: citrate, H+ vs phosphoenolpyruvate [e]<=>[c] (reversible)
   citrate [cytoplasm] + H+ [cytoplasm] + phosphoenolpyruvate [extracellular] -> citrate [extracellular] + H+ [extracellular] + phosphoenolpyruvate [cytoplasm]
   Genes: AAC [KLMA_70354] or FLX1 [KLMA_60531] or KLMA_80106 or MRS4 [KLMA_60041] or OAC1 [KLMA_30093] or ODC2 [KLMA_20795] or PET8 [KLMA_20485] or PMP47A [KLMA_20592] or TPC1 [KLMA_50433] or mcfL [KLMA_80068]

71. antiport: citrate vs H+ [e]<=>[c]
   citrate [extracellular] + H+ [cytoplasm] -> citrate [cytoplasm] + H+ [extracellular]
   Genes: AAC [KLMA_70354] or FLX1 [KLMA_60531] or MRS4 [KLMA_60041] or OAC1 [KLMA_30093] or ODC2 [KLMA_20795] or PET8 [KLMA_20485] or TPC1 [KLMA_50433] or mcfL [KLMA_80068]

72. antiport: citrate, H+ vs succinate [e]<=>[c] (reversible)
   citrate [cytoplasm] + H+ [cytoplasm] + succinate [extracellular] -> citrate [extracellular] + H+ [extracellular] + succinate [cytoplasm]
   Genes: AAC [KLMA_70354] or FLX1 [KLMA_60531] or KLMA_80106 or MRS4 [KLMA_60041] or OAC1 [KLMA_30093] or ODC2 [KLMA_20795] or PET8 [KLMA_20485] or PMP47A [KLMA_20592] or TPC1 [KLMA_50433] or mcfL [KLMA_80068]

73. antiport: citrate, H+ vs succinate [e]<=>[c]
   citrate [extracellular] + H+ [extracellular] + succinate [cytoplasm] -> citrate [cytoplasm] + H+ [cytoplasm] + succinate [extracellular]
   Genes: AAC [KLMA_70354] or FLX1 [KLMA_60531] or KLMA_80106 or MRS4 [KLMA_60041] or OAC1 [KLMA_30093] or ODC2 [KLMA_20795] or PET8 [KLMA_20485] or PMP47A [KLMA_20592] or TPC1 [KLMA_50433] or mcfL [KLMA_80068]

74. symport: 2-oxoglutarate, succinate [e]<=>[c]
   2-oxoglutarate [cytoplasm] + succinate [extracellular] -> 2-oxoglutarate [extracellular] + succinate [cytoplasm]
   Genes: OAC1 [KLMA_30093] or ODC2 [KLMA_20795]

75. antiport: 2-oxoglutarate vs H+ [e]<=>[c]
   2-oxoglutarate [extracellular] + H+ [cytoplasm] -> 2-oxoglutarate [cytoplasm] + H+ [extracellular]
   Genes: AAC [KLMA_70354] or FLX1 [KLMA_60531] or MRS4 [KLMA_60041] or OAC1 [KLMA_30093] or ODC2 [KLMA_20795] or PET8 [KLMA_20485] or TPC1 [KLMA_50433] or mcfL [KLMA_80068]

76. symport: 2-oxoglutarate, fumarate [e]<=>[c]
   2-oxoglutarate [cytoplasm] + fumarate [extracellular] -> 2-oxoglutarate [extracellular] + fumarate [cytoplasm]
   Genes: OAC1 [KLMA_30093] or ODC2 [KLMA_20795]

77. symport: 2-oxoglutarate, fumarate [e]<=>[c] (reversible)
   2-oxoglutarate [extracellular] + fumarate [cytoplasm] -> 2-oxoglutarate [cytoplasm] + fumarate [extracellular]
   Genes: OAC1 [KLMA_30093] or ODC2 [KLMA_20795]

78. symport: 2-oxoglutarate, oxaloacetate [e]<=>[c]
   2-oxoglutarate [cytoplasm] + oxaloacetate [extracellular] -> 2-oxoglutarate [extracellular] + oxaloacetate [cytoplasm]
   Genes: OAC1 [KLMA_30093] or ODC2 [KLMA_20795]

79. symport: 2-oxoglutarate, oxaloacetate [e]<=>[c] (reversible)
   2-oxoglutarate [extracellular] + oxaloacetate [cytoplasm] -> 2-oxoglutarate [cytoplasm] + oxaloacetate [extracellular]
   Genes: OAC1 [KLMA_30093] or ODC2 [KLMA_20795]

80. antiport: 2-oxoglutarate vs H+ [e]<=>[c] (reversible)
   2-oxoglutarate [cytoplasm] + H+ [extracellular] -> 2-oxoglutarate [extracellular] + H+ [cytoplasm]
   Genes: AAC [KLMA_70354] or FLX1 [KLMA_60531] or MRS4 [KLMA_60041] or OAC1 [KLMA_30093] or ODC2 [KLMA_20795] or PET8 [KLMA_20485] or TPC1 [KLMA_50433] or mcfL [KLMA_80068]

81. symport: 2-oxoglutarate, succinate [e]<=>[c] (reversible)
   2-oxoglutarate [extracellular] + succinate [cytoplasm] -> 2-oxoglutarate [cytoplasm] + succinate [extracellular]
   Genes: OAC1 [KLMA_30093] or ODC2 [KLMA_20795]

82. symport: oxaloacetate, succinate [e]<=>[c]
   oxaloacetate [cytoplasm] + succinate [extracellular] -> oxaloacetate [extracellular] + succinate [cytoplasm]
   Genes: OAC1 [KLMA_30093] or ODC2 [KLMA_20795]

83. symport: fumarate, oxaloacetate [e]<=>[c]
   fumarate [cytoplasm] + oxaloacetate [extracellular] -> fumarate [extracellular] + oxaloacetate [cytoplasm]
   Genes: OAC1 [KLMA_30093] or ODC2 [KLMA_20795]

84. antiport: fumarate vs succinate [e]<=>[c]
   fumarate [extracellular] + succinate [cytoplasm] -> fumarate [cytoplasm] + succinate [extracellular]
   Genes: AAC [KLMA_70354] or FLX1 [KLMA_60531] or MRS4 [KLMA_60041] or OAC1 [KLMA_30093] or ODC2 [KLMA_20795] or PET8 [KLMA_20485] or TPC1 [KLMA_50433]

85. antiport: fumarate vs succinate [c]<=>[m]
   fumarate [cytoplasm] + succinate [mitochondrion] -> fumarate [mitochondrion] + succinate [cytoplasm]
   Genes: AAC [KLMA_70354] or FLX1 [KLMA_60531] or MRS4 [KLMA_60041] or OAC1 [KLMA_30093] or ODC2 [KLMA_20795] or PET8 [KLMA_20485] or TPC1 [KLMA_50433]

86. antiport: fumarate vs succinate [c]<=>[m] (reversible)
   fumarate [mitochondrion] + succinate [cytoplasm] -> fumarate [cytoplasm] + succinate [mitochondrion]
   Genes: AAC [KLMA_70354] or FLX1 [KLMA_60531] or MRS4 [KLMA_60041] or OAC1 [KLMA_30093] or ODC2 [KLMA_20795] or PET8 [KLMA_20485] or TPC1 [KLMA_50433]

87. antiport: fumarate vs succinate [e]<=>[c] (reversible)
   fumarate [cytoplasm] + succinate [extracellular] -> fumarate [extracellular] + succinate [cytoplasm]
   Genes: AAC [KLMA_70354] or FLX1 [KLMA_60531] or MRS4 [KLMA_60041] or OAC1 [KLMA_30093] or ODC2 [KLMA_20795] or PET8 [KLMA_20485] or TPC1 [KLMA_50433]

88. symport: fumarate, oxaloacetate [e]<=>[c] (reversible)
   fumarate [extracellular] + oxaloacetate [cytoplasm] -> fumarate [cytoplasm] + oxaloacetate [extracellular]
   Genes: OAC1 [KLMA_30093] or ODC2 [KLMA_20795]

89. antiport: H+ vs oxaloacetate [e]<=>[c]
   H+ [cytoplasm] + oxaloacetate [extracellular] -> H+ [extracellular] + oxaloacetate [cytoplasm]
   Genes: AAC [KLMA_70354] or FLX1 [KLMA_60531] or MRS4 [KLMA_60041] or OAC1 [KLMA_30093] or ODC2 [KLMA_20795] or PET8 [KLMA_20485] or TPC1 [KLMA_50433] or mcfL [KLMA_80068]

90. antiport: H+ vs oxaloacetate [c]<=>[m]
   H+ [cytoplasm] + oxaloacetate [cytoplasm] -> H+ [mitochondrion] + oxaloacetate [mitochondrion]
   Genes: AAC [KLMA_70354] or FLX1 [KLMA_60531] or MRS4 [KLMA_60041] or OAC1 [KLMA_30093] or ODC2 [KLMA_20795] or PET8 [KLMA_20485] or TPC1 [KLMA_50433] or mcfL [KLMA_80068]

91. antiport: H+ vs oxaloacetate [c]<=>[m] (reversible)
   H+ [mitochondrion] + oxaloacetate [mitochondrion] -> H+ [cytoplasm] + oxaloacetate [cytoplasm]
   Genes: AAC [KLMA_70354] or FLX1 [KLMA_60531] or MRS4 [KLMA_60041] or OAC1 [KLMA_30093] or ODC2 [KLMA_20795] or PET8 [KLMA_20485] or TPC1 [KLMA_50433] or mcfL [KLMA_80068]

92. antiport: H+ vs oxaloacetate [e]<=>[c] (reversible)
   H+ [extracellular] + oxaloacetate [cytoplasm] -> H+ [cytoplasm] + oxaloacetate [extracellular]
   Genes: AAC [KLMA_70354] or FLX1 [KLMA_60531] or MRS4 [KLMA_60041] or OAC1 [KLMA_30093] or ODC2 [KLMA_20795] or PET8 [KLMA_20485] or TPC1 [KLMA_50433] or mcfL [KLMA_80068]

93. symport: oxaloacetate, succinate [e]<=>[c] (reversible)
   oxaloacetate [extracellular] + succinate [cytoplasm] -> oxaloacetate [cytoplasm] + succinate [extracellular]
   Genes: OAC1 [KLMA_30093] or ODC2 [KLMA_20795]

94. antiport: phosphate vs succinate [m]<=>[c]
   phosphate [cytoplasm] + succinate [extracellular] -> phosphate [extracellular] + succinate [cytoplasm]
   Genes: FLX1 [KLMA_60531] or OAC1 [KLMA_30093] or ODC2 [KLMA_20795] or PET8 [KLMA_20485] or TPC1 [KLMA_50433]

95. antiport: H+ vs succinate [e]<=>[c]
   H+ [extracellular] + succinate [cytoplasm] -> H+ [cytoplasm] + succinate [extracellular]
   Genes: AAC [KLMA_70354] or AQR1 [KLMA_80174] or ARN1 [KLMA_10519] or ARN2 [KLMA_10008] or ARN2 [KLMA_10010] or ARN2 [KLMA_40087] or DTR1 [KLMA_10789] or FLX1 [KLMA_60531] or GEX1 [KLMA_40627] or HOL1 [KLMA_80071] or KLMA_10009 or KLMA_30001 or KLMA_50001 or KLMA_50327 or KLMA_60558 or KLMA_70001 or OAC1 [KLMA_30093] or ODC2 [KLMA_20795] or QDR3 [KLMA_50233] or SIT1 [KLMA_30276] or TPC1 [KLMA_50433] or TPO1 [KLMA_40096] or TPO3 [KLMA_20544] or VBA1 [KLMA_20151] or fnx1 [KLMA_40084] or fnx1 [KLMA_50139] or mcfL [KLMA_80068]

96. antiport: H+ vs succinate [e]<=>[c] (reversible)
   H+ [cytoplasm] + succinate [extracellular] -> H+ [extracellular] + succinate [cytoplasm]
   Genes: AAC [KLMA_70354] or AQR1 [KLMA_80174] or ARN1 [KLMA_10519] or ARN2 [KLMA_10008] or ARN2 [KLMA_10010] or ARN2 [KLMA_40087] or DTR1 [KLMA_10789] or FLX1 [KLMA_60531] or GEX1 [KLMA_40627] or HOL1 [KLMA_80071] or KLMA_10009 or KLMA_30001 or KLMA_50001 or KLMA_50327 or KLMA_60558 or KLMA_70001 or OAC1 [KLMA_30093] or ODC2 [KLMA_20795] or QDR3 [KLMA_50233] or SIT1 [KLMA_30276] or TPC1 [KLMA_50433] or TPO1 [KLMA_40096] or TPO3 [KLMA_20544] or VBA1 [KLMA_20151] or fnx1 [KLMA_40084] or fnx1 [KLMA_50139] or mcfL [KLMA_80068]

97. antiport: H+, isocitrate vs succinate [e]<=>[c]
   H+ [extracellular] + isocitrate [extracellular] + succinate [cytoplasm] -> H+ [cytoplasm] + isocitrate [cytoplasm] + succinate [extracellular]
   Genes: AAC [KLMA_70354] or FLX1 [KLMA_60531] or KLMA_80106 or MRS4 [KLMA_60041] or OAC1 [KLMA_30093] or ODC2 [KLMA_20795] or PET8 [KLMA_20485] or PMP47A [KLMA_20592] or TPC1 [KLMA_50433] or mcfL [KLMA_80068]

98. antiport: H+, isocitrate vs succinate [e]<=>[c] (reversible)
   H+ [cytoplasm] + isocitrate [cytoplasm] + succinate [extracellular] -> H+ [extracellular] + isocitrate [extracellular] + succinate [cytoplasm]
   Genes: AAC [KLMA_70354] or FLX1 [KLMA_60531] or KLMA_80106 or MRS4 [KLMA_60041] or OAC1 [KLMA_30093] or ODC2 [KLMA_20795] or PET8 [KLMA_20485] or PMP47A [KLMA_20592] or TPC1 [KLMA_50433] or mcfL [KLMA_80068]

99. antiport: phosphate vs succinate [m]<=>[c]
   phosphate [mitochondrion] + succinate [cytoplasm] -> phosphate [cytoplasm] + succinate [mitochondrion]
   Genes: FLX1 [KLMA_60531] or OAC1 [KLMA_30093] or ODC2 [KLMA_20795] or PET8 [KLMA_20485] or TPC1 [KLMA_50433]

100. antiport: phosphate vs succinate [m]<=>[c] (reversible)
   phosphate [cytoplasm] + succinate [mitochondrion] -> phosphate [mitochondrion] + succinate [cytoplasm]
   Genes: FLX1 [KLMA_60531] or OAC1 [KLMA_30093] or ODC2 [KLMA_20795] or PET8 [KLMA_20485] or TPC1 [KLMA_50433]

101. antiport: phosphate vs succinate [m]<=>[c] (reversible)
   phosphate [extracellular] + succinate [cytoplasm] -> phosphate [cytoplasm] + succinate [extracellular]
   Genes: FLX1 [KLMA_60531] or OAC1 [KLMA_30093] or ODC2 [KLMA_20795] or PET8 [KLMA_20485] or TPC1 [KLMA_50433]

102. antiport: phosphate vs phosphoenolpyruvate [e]<=>[c] (reversible)
   phosphate [extracellular] + phosphoenolpyruvate [cytoplasm] -> phosphate [cytoplasm] + phosphoenolpyruvate [extracellular]
   Genes: KLMA_50267 or SLY41 [KLMA_20323]

103. antiport: phosphate vs phosphoenolpyruvate [e]<=>[c]
   phosphate [cytoplasm] + phosphoenolpyruvate [extracellular] -> phosphate [extracellular] + phosphoenolpyruvate [cytoplasm]
   Genes: KLMA_50267 or SLY41 [KLMA_20323]

104. symport: 2 H+, urea [e]<=>[c]
   2 H+ [extracellular] + urea [extracellular] -> 2 H+ [cytoplasm] + urea [cytoplasm]
   Genes: DUR3 [KLMA_30305] or DUR3 [KLMA_40009]

105. symport: 2 H+, urea [e]<=>[c] (reversible)
   2 H+ [cytoplasm] + urea [cytoplasm] -> 2 H+ [extracellular] + urea [extracellular]
   Genes: DUR3 [KLMA_30305] or DUR3 [KLMA_40009]

106. symport: 8-amino-7-oxononanoate, H+[e]<=>[c]
   8-amino-7-oxononanoate [extracellular] + H+ [extracellular] -> 8-amino-7-oxononanoate [cytoplasm] + H+ [cytoplasm]
   Genes: AGP1 [KLMA_50040] or AGP2 [KLMA_70214] or AVT2 [KLMA_10102] or AVT3 [KLMA_70424] or AVT4 [KLMA_80233] or AVT6 [KLMA_70152] or AVT7 [KLMA_80122] or BAP3 [KLMA_40123] or BIO5 [KLMA_10005] or BIO5 [KLMA_20833] or BIO5 [KLMA_50637] or CAN1 [KLMA_10106] or DIP5 [KLMA_60074] or GAP1 [KLMA_10394] or GNP1 [KLMA_10071] or HIP1 [KLMA_80054] or HNM1 [KLMA_30509] or LYP1 [KLMA_10107] or MUP1 [KLMA_30073] or PUT4 [KLMA_30017] or PUT4 [KLMA_60221] or SAM3 [KLMA_50232] or SSY1 [KLMA_30352] or SSY1 [KLMA_50507] or TAT2 [KLMA_10532] or TPO5 [KLMA_10386] or UGA4 [KLMA_70384] or UGA4 [KLMA_80006] or UGA4 [KLMA_80007]

107. symport: 8-amino-7-oxononanoate, H+[e]<=>[c] (reversible)
   8-amino-7-oxononanoate [cytoplasm] + H+ [cytoplasm] -> 8-amino-7-oxononanoate [extracellular] + H+ [extracellular]
   Genes: AGP1 [KLMA_50040] or AGP2 [KLMA_70214] or AVT2 [KLMA_10102] or AVT3 [KLMA_70424] or AVT4 [KLMA_80233] or AVT6 [KLMA_70152] or AVT7 [KLMA_80122] or BAP3 [KLMA_40123] or BIO5 [KLMA_10005] or BIO5 [KLMA_20833] or BIO5 [KLMA_50637] or CAN1 [KLMA_10106] or DIP5 [KLMA_60074] or GAP1 [KLMA_10394] or GNP1 [KLMA_10071] or HIP1 [KLMA_80054] or HNM1 [KLMA_30509] or LYP1 [KLMA_10107] or MUP1 [KLMA_30073] or PUT4 [KLMA_30017] or PUT4 [KLMA_60221] or SAM3 [KLMA_50232] or SSY1 [KLMA_30352] or SSY1 [KLMA_50507] or TAT2 [KLMA_10532] or TPO5 [KLMA_10386] or UGA4 [KLMA_70384] or UGA4 [KLMA_80006] or UGA4 [KLMA_80007]

108. symport: alpha-D-glucose, H+ [e]<=>[c]
   alpha-D-glucose [extracellular] + H+ [extracellular] -> alpha-D-glucose [cytoplasm] + H+ [cytoplasm]
   Genes: HGT1 [KLMA_10545] or HGT1 [KLMA_10546] or HGT1 [KLMA_10547] or HGT1 [KLMA_50032] or HXT14 [KLMA_80389] or HXT15 [KLMA_70003] or ITR2 [KLMA_80273] or KHT2 [KLMA_50360] or KHT2 [KLMA_50361] or KHT2 [KLMA_50362] or KLMA_20402 or KLMA_20580 or KLMA_70050 or LAC12 [KLMA_20830] or LAC12 [KLMA_30010] or LAC12 [KLMA_30728] or LAC12 [KLMA_80005] or PLT5 [KLMA_20638] or RAG1 [KLMA_50363] or RAG1 [KLMA_50364] or SNF3 [KLMA_60507] or STL1 [KLMA_30607] or STL1 [KLMA_60180] or ywtG [KLMA_70145] or ywtG [KLMA_80101]

109. symport: alpha-D-glucose, H+ [e]<=>[c] (reversible)
   alpha-D-glucose [cytoplasm] + H+ [cytoplasm] -> alpha-D-glucose [extracellular] + H+ [extracellular]
   Genes: HGT1 [KLMA_10545] or HGT1 [KLMA_10546] or HGT1 [KLMA_10547] or HGT1 [KLMA_50032] or HXT14 [KLMA_80389] or HXT15 [KLMA_70003] or ITR2 [KLMA_80273] or KHT2 [KLMA_50360] or KHT2 [KLMA_50361] or KHT2 [KLMA_50362] or KLMA_20402 or KLMA_20580 or KLMA_70050 or LAC12 [KLMA_20830] or LAC12 [KLMA_30010] or LAC12 [KLMA_30728] or LAC12 [KLMA_80005] or PLT5 [KLMA_20638] or RAG1 [KLMA_50363] or RAG1 [KLMA_50364] or SNF3 [KLMA_60507] or STL1 [KLMA_30607] or STL1 [KLMA_60180] or ywtG [KLMA_70145] or ywtG [KLMA_80101]

110. symport: beta-D-fructose, H+ [e]<=>[c]
   beta-D-fructose [extracellular] + H+ [extracellular] -> beta-D-fructose [cytoplasm] + H+ [cytoplasm]
   Genes: HGT1 [KLMA_10545] or HGT1 [KLMA_10546] or HGT1 [KLMA_10547] or HGT1 [KLMA_50032] or HXT14 [KLMA_80389] or HXT15 [KLMA_70003] or ITR2 [KLMA_80273] or KHT2 [KLMA_50360] or KHT2 [KLMA_50361] or KHT2 [KLMA_50362] or KLMA_20402 or KLMA_20580 or KLMA_70050 or LAC12 [KLMA_20830] or LAC12 [KLMA_30010] or LAC12 [KLMA_30728] or LAC12 [KLMA_80005] or PLT5 [KLMA_20638] or RAG1 [KLMA_50363] or RAG1 [KLMA_50364] or SNF3 [KLMA_60507] or STL1 [KLMA_30607] or STL1 [KLMA_60180] or ywtG [KLMA_70145] or ywtG [KLMA_80101]